1310.8 (emmamglass/PATHGENN): Pentose and glucuronate interconversions
Organism: Streptococcus sobrinus
5 reactions and 6 genes.
The model file names no subsystems; reactions are grouped by the subsystem or pathway that their identifiers have in BiGG, VMH, KEGG or MetaCyc, so a group may be only a fragment of its pathway.
Gene identifiers with a prefix, such as sbu:SpiBuddy_3010, appear to be sequence matches in KEGG and can belong to other species.

1. D-Altronate:NAD+ 3-oxidoreductase (rxn01857_c), EC 1.1.1.58
   D-Altronate + NAD <=> D-Tagaturonate + NADH + H+  (cytosol)
   Genes: sbu:SpiBuddy_3010

2. 2-Dehydro-3-Deoxy-D-Pentonate Glycolaldehyde-Lyase (Pyruvate-Forming) (rxn01306_c), EC 4.1.2.28
   2-Dehydro-3-deoxy-D-xylonate <=> Glycolaldehyde + Pyruvate  (cytosol)
   Genes: lrs:PX52LOC_00995 or emar:D1013_15070

3. 2,5-dioxopentanoate:NADP+ 5-oxidoreductase (rxn00196_c), EC 1.2.1.26, 1.2.1.3
   2,5-Dioxopentanoate + H2O + NADP <=> NADPH + 2-Oxoglutarate + 2 H+  (cytosol)
   Genes: sld:T261_0279

4. GALU (rxn38117_c), EC 2.7.7.9
   UTP + Glucose-1-phosphate <=> PPi + UDP-glucose  (cytosol)
   Genes: ssob:DK181_09685

5. 2,3-cis-polyol(DPN) dehydrogenase (C3-5) (rxn37675_c), EC 1.1.1.9
   Xylitol + NAD <=> D-Lyxulose + NADH + H+  (cytosol)
   Genes: ssob:DK181_08250

Genes: sbu:SpiBuddy_3010, lrs:PX52LOC_00995, emar:D1013_15070, sld:T261_0279, ssob:DK181_09685, ssob:DK181_08250